A KEGG organism pathway
Organism: Sporosarcina sp. Te-1 (Prokaryotes > Bacteria > Bacilli > Sporosarcina)
Derived from the reference map by orthology, which does not show that the pathway is active here.

Reaction sequence 1
1. Pyruvate => (S)-2-Acetolactate. (S)-2-Acetolactate + CO2 <=> 2 Pyruvate (R00226, EC 2.2.1.6). Catalysed by acetolactate synthase I/II/III large subunit: J3U78_19570, ilvB (J3U78_20560); acetolactate synthase I/III small subunit: ilvN (J3U78_20565).
2. (S)-2-Acetolactate <=> 3-Hydroxy-3-methyl-2-oxobutanoic acid (R05071, EC 1.1.1.86). Catalysed by ketol-acid reductoisomerase: ilvC (J3U78_20570).
3. 3-Hydroxy-3-methyl-2-oxobutanoic acid <=> (R)-2,3-Dihydroxy-3-methylbutanoate. (R)-2,3-Dihydroxy-3-methylbutanoate + NADP+ <=> 3-Hydroxy-3-methyl-2-oxobutanoic acid + NADPH + H+ (R04440, EC 1.1.1.86). Catalysed by ketol-acid reductoisomerase: ilvC.
  Alternative to steps 2-3: (S)-2-Acetolactate => (R)-2,3-Dihydroxy-3-methylbutanoate. (R)-2,3-Dihydroxy-3-methylbutanoate + NADP+ <=> (S)-2-Acetolactate + NADPH + H+ (R04439, EC 1.1.1.86). Catalysed by ketol-acid reductoisomerase: ilvC.
4. (R)-2,3-Dihydroxy-3-methylbutanoate => 3-Methyl-2-oxobutanoic acid. (R)-2,3-Dihydroxy-3-methylbutanoate <=> 3-Methyl-2-oxobutanoic acid + H2O (R04441, EC 4.2.1.9). Catalysed by dihydroxy-acid dehydratase: ilvD (J3U78_20555).
5. 3-Methyl-2-oxobutanoic acid => L-Valine. L-Valine + 2-Oxoglutarate <=> 3-Methyl-2-oxobutanoic acid + L-Glutamate (R01214, EC 2.6.1.42). Catalysed by branched-chain amino acid aminotransferase: J3U78_04555, J3U78_05275.
6. New starting compound: 2-Oxobutanoate => (S)-2-Aceto-2-hydroxybutanoate. Pyruvate + 2-Oxobutanoate <=> (S)-2-Aceto-2-hydroxybutanoate + CO2 (R08648, EC 2.2.1.6). Catalysed by acetolactate synthase I/II/III large subunit: J3U78_19570, ilvB; acetolactate synthase I/III small subunit: ilvN.
7. (S)-2-Aceto-2-hydroxybutanoate <=> (R)-3-Hydroxy-3-methyl-2-oxopentanoate (R05069, EC 1.1.1.86). Catalysed by ketol-acid reductoisomerase: ilvC.
8. (R)-3-Hydroxy-3-methyl-2-oxopentanoate <=> (R)-2,3-Dihydroxy-3-methylpentanoate. (R)-2,3-Dihydroxy-3-methylpentanoate + NADP+ <=> (R)-3-Hydroxy-3-methyl-2-oxopentanoate + NADPH + H+ (R05068, EC 1.1.1.86). Catalysed by ketol-acid reductoisomerase: ilvC.
9. (R)-2,3-Dihydroxy-3-methylpentanoate => (S)-3-Methyl-2-oxopentanoic acid. (R)-2,3-Dihydroxy-3-methylpentanoate <=> (S)-3-Methyl-2-oxopentanoic acid + H2O (R05070, EC 4.2.1.9). Catalysed by dihydroxy-acid dehydratase: ilvD.
10. (S)-3-Methyl-2-oxopentanoic acid => L-Isoleucine. L-Isoleucine + 2-Oxoglutarate <=> (S)-3-Methyl-2-oxopentanoic acid + L-Glutamate (R02199, EC 2.6.1.42). Catalysed by branched-chain amino acid aminotransferase: J3U78_04555, J3U78_05275.

Reaction sequence 2
1. 3-Methyl-2-oxobutanoic acid + Acetyl-CoA => alpha-Isopropylmalate. alpha-Isopropylmalate + CoA <=> Acetyl-CoA + 3-Methyl-2-oxobutanoic acid + H2O (R01213, EC 2.3.3.13). Catalysed by 2-isopropylmalate synthase: J3U78_20575.
2. alpha-Isopropylmalate <=> (2R,3S)-3-Isopropylmalate. alpha-Isopropylmalate <=> 2-Isopropylmaleate + H2O (R03968, EC 4.2.1.33). Catalysed by 3-isopropylmalate/(R)-2-methylmalate dehydratase large subunit: leuC (J3U78_20585); 3-isopropylmalate/(R)-2-methylmalate dehydratase small subunit: leuD (J3U78_20590). Then: (2R,3S)-3-Isopropylmalate <=> 2-Isopropylmaleate + H2O (R04001, EC 4.2.1.33). Catalysed by 3-isopropylmalate/(R)-2-methylmalate dehydratase large subunit: leuC; 3-isopropylmalate/(R)-2-methylmalate dehydratase small subunit: leuD.
3. (2R,3S)-3-Isopropylmalate => 4-Methyl-2-oxopentanoate. (2R,3S)-3-Isopropylmalate + NAD+ <=> (2S)-2-Isopropyl-3-oxosuccinate + NADH + H+ (R04426, EC 1.1.1.85). Catalysed by 3-isopropylmalate dehydrogenase: leuB (J3U78_20580). Then: 4-Methyl-2-oxopentanoate + CO2 <=> (2S)-2-Isopropyl-3-oxosuccinate (R01652). Non-enzymatic.

Reaction sequence 3 (genes listed for only part of it)
1. Pyruvate => (R)-2-Methylmalate. Reaction R07399. No gene is listed for this step.
2. (R)-2-Methylmalate => 2-Methylmaleate. (R)-2-Methylmalate <=> 2-Methylmaleate + H2O (R03896, EC 4.2.1.35). Catalysed by 3-isopropylmalate/(R)-2-methylmalate dehydratase large subunit: leuC; 3-isopropylmalate/(R)-2-methylmalate dehydratase small subunit: leuD.
3. 2-Methylmaleate => D-erythro-3-Methylmalate. 2-Methylmaleate + H2O <=> D-erythro-3-Methylmalate (R03898, EC 4.2.1.35). Catalysed by 3-isopropylmalate/(R)-2-methylmalate dehydratase large subunit: leuC; 3-isopropylmalate/(R)-2-methylmalate dehydratase small subunit: leuD.
4. D-erythro-3-Methylmalate => 2-Oxobutanoate. 2-Oxobutanoate + CO2 + NADH + H+ <=> D-erythro-3-Methylmalate + NAD+ (R00994, EC 1.1.1.85). Catalysed by 3-isopropylmalate dehydrogenase: leuB.

Further reactions
  L-Threonine => 2-Oxobutanoate. L-Threonine <=> 2-Oxobutanoate + Ammonia (R00996, EC 4.3.1.19). Catalysed by threonine dehydratase: ilvA (J3U78_03845).
  3-Methyl-2-oxobutanoic acid => L-Valine. L-Valine + H2O + NAD+ <=> 3-Methyl-2-oxobutanoic acid + Ammonia + NADH + H+ (R01434, EC 1.4.1.9). Catalysed by leucine dehydrogenase: bcd (J3U78_02475).
  (S)-3-Methyl-2-oxopentanoic acid => L-Isoleucine. L-Isoleucine + NAD+ + H2O <=> (S)-3-Methyl-2-oxopentanoic acid + Ammonia + NADH + H+ (R02196, EC 1.4.1.9). Catalysed by leucine dehydrogenase: bcd.
  L-Leucine <=> 4-Methyl-2-oxopentanoate. L-Leucine + H2O + NAD+ <=> 4-Methyl-2-oxopentanoate + Ammonia + NADH + H+ (R01088, EC 1.4.1.9). Catalysed by leucine dehydrogenase: bcd.
  L-Leucine <=> 4-Methyl-2-oxopentanoate. L-Leucine + 2-Oxoglutarate <=> 4-Methyl-2-oxopentanoate + L-Glutamate (R01090, EC 2.6.1.42). Catalysed by branched-chain amino acid aminotransferase: J3U78_04555, J3U78_05275.

The pathway described above: Valine, leucine and isoleucine biosynthesis - Sporosarcina sp. Te-1
KEGG pathway spoo00290
Class: Metabolism > Amino acid metabolism

Modules complete in this genome
  Valine/isoleucine biosynthesis, pyruvate => valine / 2-oxobutanoate => isoleucine (M00019)
  Isoleucine biosynthesis, threonine => 2-oxobutanoate => isoleucine (M00570)
  Leucine biosynthesis, 2-oxoisovalerate => 2-oxoisocaproate (M00432)
